Reactions with no subsystem in Anaerotruncus colihominis DSM 17241
Subsystem of AGORA2 Anaerotruncus colihominis DSM 17241, a genome-scale metabolic model of Anaerotruncus colihominis DSM 17241, version 2.01. It holds 6 reactions and 4 genes.

1. Dimethyl sulfoxide reductase (Menaquinol 8) (DMSOR1), EC 1.8.5.3
   Dimethyl sulfoxide + Menaquinol 8 → Dimethyl sulfide + H2O + Menaquinone 8  (cytosol)
   Genes: 445972.6.peg.1761 and 445972.6.peg.2038 and 445972.6.peg.2039 and 445972.6.peg.3554

2. Dimethyl sulfoxide reductase (Demethylmenaquinol 8) (DMSOR2), EC 1.8.5.3
   2-Demethylmenaquinol 8 + Dimethyl sulfoxide → 2-Demethylmenaquinone 8 + Dimethyl sulfide + H2O  (cytosol)
   Genes: 445972.6.peg.1761 and 445972.6.peg.2038 and 445972.6.peg.2039 and 445972.6.peg.3554

3. hydrogen:ferredoxin oxidoreductase (HYD4), EC 1.12.7.2
   Reduced ferredoxin → Oxidized ferredoxin + Hydrogen  (cytosol)

4. Trimethylamine N-oxide reductase (menaquinol 8) (TMAOR1), EC 1.6.6.9
   H+ + Menaquinol 8 + Trimethylamine N-oxide → H2O + Menaquinone 8 + trimethylamine  (cytosol)
   Genes: 445972.6.peg.1761 and 445972.6.peg.2038 and 445972.6.peg.2039 and 445972.6.peg.3554

5. Trimethylamine N-oxide reductase (demethylmenaquinol 8) (TMAOR2), EC 1.6.6.9
   2-Demethylmenaquinol 8 + H+ + Trimethylamine N-oxide → 2-Demethylmenaquinone 8 + H2O + trimethylamine  (cytosol)
   Genes: 445972.6.peg.1761 and 445972.6.peg.2038 and 445972.6.peg.2039 and 445972.6.peg.3554

6. biomass536
   0.0078094 acyl carrier protein + 0.029088 Peptidoglycan polymer (n subunits) + 0.50006 L-alanine + 0.0078094 S-Adenosyl-L-methionine + 0.28827 L-arginine + 0.23468 L-asparagine + 0.23468 L-aspartate + 40.1701 ATP + 0.0078094 calcium(2+) + 0.0078094 Chloride + 0.0078094 CoA + 0.0078094 Co2+ + 0.12988 CTP + 0.0078094 Cu2+ + 0.08898 L-cysteine + 0.011747 dATP + 0.011747 dCTP + 0.011747 dGTP + DNA replication + 0.011747 dTTP + 0.0078094 FAD + 0.0078094 Fe2+ + 0.0078094 Fe3+ + 0.25601 L-glutamine + 0.25601 L-glutamate + 0.5958 Glycine + 0.001806 glycerol teichoic acid (n=45), linked, unsubstituted + 0.001806 glycerol teichoic acid (n=45), linked, D-ala substituted + 0.001806 glycerol teichoic acid (n=45), linked, glucose substituted + 0.2091 GTP + 34.7965 H2O + 0.092623 L-histidine + 0.28255 L-isoleucine + 0.0078094 potassium + 0.43866 L-leucine + 0.33355 L-lysine + 0.14934 L-methionine + 0.0078094 magnesium + 0.0078094 Mn2+ + 0.0078094 NAD+ + 0.0078094 NADP+ + 0.18056 L-phenylalanine + 0.21543 L-proline + Protein biosynthesis + 0.0078094 Pyridoxal 5-phosphate + 0.0078094 Riboflavin + RNA transcription + 0.2097 L-serine + 0.0078094 sulfate + 0.001885 minor teichoic acid (acetylgalactosamine glucose phosphate, n=30) + 0.24665 L-threonine + 0.055157 L-tryptophan + 0.13425 L-tyrosine + 0.029088 Undecaprenyl diphosphate + 0.14027 UTP + 0.4116 L-valine + 0.0078094 Zinc → 0.029088 Peptidoglycan polymer (n-1 subunits) + 40 ADP + 0.0078094 apoprotein + Produced biomass + 40 H+ + 39.9922 phosphate + 0.6024 Diphosphate  (cytosol)